output_pathwaytools_LF82 (PaulineGHG/aucomana): pyruvate fermentation to propanoate I
Organism: an organism or community that the file does not name
3 reactions and 8 genes.

1. Fumarate hydratase class II
   (S)-malate ⇌ H2O + fumarate  (cytosol)
   Genes: (LF82_0777) or (LF82_0778) or (LF82_0776)

2. Fumarate reductase
   a menaquinol + fumarate ⇌ a menaquinone + succinate  (cytosol)
   Genes: (LF82_0735) or (LF82_0733) or (LF82_0734) or (LF82_0732)

3. Malate dehydrogenase
   (S)-malate + NAD+ ⇌ oxaloacetate + NADH + H+  (cytosol)
   Genes: LF82_1284

Genes: LF82_0777, LF82_0778, LF82_0776, LF82_1284, LF82_0735, LF82_0733, LF82_0734, LF82_0732